One subsystem of FNEB7-bin-4_model_KBase_model (celawson87/reverseEcology), a genome-scale metabolic model of an organism or community that the file does not name: 20 reactions and 43 genes.
The model file names no subsystems; reactions are grouped by the subsystem or pathway that their identifiers have in BiGG, VMH, KEGG or MetaCyc, so a group may be only a fragment of its pathway.

- Oxaloacetate + ITP <=> CO2 + Phosphoenolpyruvate + IDP in the cytosol_0. ITP oxaloacetate carboxy lyase adding ITP phosphoenolpyruvate forming (EC 4.1.1.32), encoded by FNEB7-bin-4.genome.CDS.4428.
- ATP + Pyruvate <=> ADP + Phosphoenolpyruvate + H+ in the cytosol_0. ATP pyruvate 2 O phosphotransferase (EC 2.7.1.40), encoded by FNEB7-bin-4.genome.CDS.4406.
- 2-Phospho-D-glycerate <=> H2O + Phosphoenolpyruvate in the cytosol_0. 2 phospho D glycerate hydro lyase phosphoenolpyruvate forming (EC 4.2.1.11), encoded by ((FNEB7-bin-4.genome.CDS.3506)) or ((FNEB7-bin-4.genome.CDS.4123)).
- Oxaloacetate + GTP => CO2 + GDP + Phosphoenolpyruvate in the cytosol_0. GTP oxaloacetate carboxy lyase adding GTPphosphoenolpyruvate forming (EC 4.1.1.32), encoded by ((FNEB7-bin-4.genome.CDS.5228)) or ((FNEB7-bin-4.genome.CDS.4428)).
- NAD + L-Lactate <=> NADH + Pyruvate + H+ in the cytosol_0. (S)-Lactate:NAD+ oxidoreductase (EC 1.1.1.27), encoded by ((FNEB7-bin-4.genome.CDS.4889 or FNEB7-bin-4.genome.CDS.5166)) or ((FNEB7-bin-4.genome.CDS.5166 or FNEB7-bin-4.genome.CDS.4889)).
- Pyruvate + TPP + H+ => CO2 + 2-Hydroxyethyl-ThPP in the cytosol_0. pyruvate thiamin diphosphate acetaldehydetransferase decarboxylating (EC 1.2.4.1, 2.2.1.6, 4.1.1.1), encoded by ((FNEB7-bin-4.genome.CDS.3536) and (FNEB7-bin-4.genome.CDS.3535)) or ((FNEB7-bin-4.genome.CDS.4596)) or ((FNEB7-bin-4.genome.CDS.2924) and (FNEB7-bin-4.genome.CDS.2923)).
- Lipoamide + 2-Hydroxyethyl-ThPP <=> TPP + S-Acetyldihydrolipoamide in the cytosol_0. 2-(alpha-Hydroxyethyl)thiamine diphosphate:lipoamide (EC 1.2.4.1), encoded by ((FNEB7-bin-4.genome.CDS.4596)) or ((FNEB7-bin-4.genome.CDS.2923) and (FNEB7-bin-4.genome.CDS.2924)).
- Acetyl-CoA + Dihydrolipoamide <=> CoA + S-Acetyldihydrolipoamide in the cytosol_0. acetyl-CoA:enzyme N6-(dihydrolipoyl)lysine S-acetyltransferase (EC 2.3.1.12), encoded by FNEB7-bin-4.genome.CDS.2733 or FNEB7-bin-4.genome.CDS.2925 or FNEB7-bin-4.genome.CDS.3341.
- 2-Phospho-D-glycerate <=> 3-Phosphoglycerate in the cytosol_0. 2-Phospho-D-glycerate 2,3-phosphomutase (EC 5.4.2.1, 5.4.2.11, 5.4.2.12), encoded by FNEB7-bin-4.genome.CDS.3847 or FNEB7-bin-4.genome.CDS.3296.
- ATP + 3-Phosphoglycerate <=> ADP + 1,3-Bisphospho-D-glycerate in the cytosol_0. ATP:3-phospho-D-glycerate 1-phosphotransferase (EC 2.7.2.3), encoded by FNEB7-bin-4.genome.CDS.3816.
- NAD + Phosphate + Glyceraldehyde3-phosphate <=> NADH + H+ + 1,3-Bisphospho-D-glycerate in the cytosol_0. D-Glyceraldehyde-3-phosphate:NAD+ oxidoreductase(phosphorylating) (EC 1.2.1.12, 1.2.1.59), encoded by FNEB7-bin-4.genome.CDS.3815.
- H+ + 1,3-Bisphospho-D-glycerate <=> DPG in the cytosol_0. 3 phospho D glycerate 1 2 phosphomutase (EC 5.4.2.1, 5.4.2.4), encoded by FNEB7-bin-4.genome.CDS.4313 or FNEB7-bin-4.genome.CDS.3594.
- NADPH + H+ + 1,3-Bisphospho-D-glycerate => NADP + Phosphate + Glyceraldehyde3-phosphate in the cytosol_0. D-Glyceraldehyde-3-phosphate:NADP+ oxidoreductase(phosphorylating) (EC 1.2.1.13, 1.2.1.59), encoded by FNEB7-bin-4.genome.CDS.5175 or FNEB7-bin-4.genome.CDS.4277.
- Glyceraldehyde3-phosphate <=> Glycerone-phosphate in the cytosol_0. D glyceraldehyde 3 phosphate aldose ketose isomerase (EC 5.3.1.1), encoded by ((FNEB7-bin-4.genome.CDS.3918)) or ((FNEB7-bin-4.genome.CDS.2724 or FNEB7-bin-4.genome.CDS.3817)).
- NAD + Ethanol <=> NADH + H+ + Acetaldehyde in the cytosol_0. Ethanol:NAD+ oxidoreductase (EC 1.1.1.1, 1.1.1.71), encoded by ((FNEB7-bin-4.genome.CDS.4916 or FNEB7-bin-4.genome.CDS.4866 or FNEB7-bin-4.genome.CDS.3563 or FNEB7-bin-4.genome.CDS.4877)) or ((FNEB7-bin-4.genome.CDS.4877 or FNEB7-bin-4.genome.CDS.4916 or FNEB7-bin-4.genome.CDS.3563 or FNEB7-bin-4.genome.CDS.4866)).
- H2O + NAD + Acetaldehyde => NADH + Acetate + 2 H+ in the cytosol_0. Acetaldehyde:NAD+ oxidoreductase (EC 1.2.1.3, 1.2.1.5), encoded by FNEB7-bin-4.genome.CDS.4912 or FNEB7-bin-4.genome.CDS.3978 or FNEB7-bin-4.genome.CDS.4905 or FNEB7-bin-4.genome.CDS.4606 or FNEB7-bin-4.genome.CDS.4374 or FNEB7-bin-4.genome.CDS.4649 or FNEB7-bin-4.genome.CDS.4648 or FNEB7-bin-4.genome.CDS.4917.
- ATP + CoA + Acetate <=> PPi + AMP + Acetyl-CoA + H+ in the cytosol_0. Acetate:CoA ligase (AMP-forming) (EC 6.2.1.1), encoded by FNEB7-bin-4.genome.CDS.4261 or FNEB7-bin-4.genome.CDS.4763 or FNEB7-bin-4.genome.CDS.3088.
- Glucose-1-phosphate <=> D-glucose-6-phosphate in the cytosol_0. alpha-D-Glucose 1-phosphate 1,6-phosphomutase (EC 5.4.2.2, 5.4.2.5), encoded by FNEB7-bin-4.genome.CDS.2750.
- D-glucose-6-phosphate <=> beta-D-Glucose 6-phosphate in the cytosol_0. alpha-D-Glucose 6-phosphate ketol-isomerase (EC 5.1.3.15, 5.3.1.9), encoded by FNEB7-bin-4.genome.CDS.3823.
- beta-D-Glucose 6-phosphate <=> D-fructose-6-phosphate in the cytosol_0. beta-D-Glucose 6-phosphate ketol-isomerase (EC 5.3.1.9), encoded by FNEB7-bin-4.genome.CDS.3823.

Genes: FNEB7-bin-4.genome.CDS.4596, FNEB7-bin-4.genome.CDS.2923, FNEB7-bin-4.genome.CDS.2924, FNEB7-bin-4.genome.CDS.4428, FNEB7-bin-4.genome.CDS.4406, FNEB7-bin-4.genome.CDS.3815, FNEB7-bin-4.genome.CDS.4912, FNEB7-bin-4.genome.CDS.3978, FNEB7-bin-4.genome.CDS.4905, FNEB7-bin-4.genome.CDS.4606, FNEB7-bin-4.genome.CDS.4374, FNEB7-bin-4.genome.CDS.4649, FNEB7-bin-4.genome.CDS.4648, FNEB7-bin-4.genome.CDS.4917, FNEB7-bin-4.genome.CDS.5228, FNEB7-bin-4.genome.CDS.3823, FNEB7-bin-4.genome.CDS.4889, FNEB7-bin-4.genome.CDS.5166, FNEB7-bin-4.genome.CDS.3918, FNEB7-bin-4.genome.CDS.2724, FNEB7-bin-4.genome.CDS.3817, FNEB7-bin-4.genome.CDS.2733, FNEB7-bin-4.genome.CDS.2925, FNEB7-bin-4.genome.CDS.3341, FNEB7-bin-4.genome.CDS.3816, FNEB7-bin-4.genome.CDS.3847, FNEB7-bin-4.genome.CDS.3296, FNEB7-bin-4.genome.CDS.4916, FNEB7-bin-4.genome.CDS.4866, FNEB7-bin-4.genome.CDS.3563, FNEB7-bin-4.genome.CDS.4877, FNEB7-bin-4.genome.CDS.3536, FNEB7-bin-4.genome.CDS.3535, FNEB7-bin-4.genome.CDS.3506, FNEB7-bin-4.genome.CDS.4123, FNEB7-bin-4.genome.CDS.4261, FNEB7-bin-4.genome.CDS.4763, FNEB7-bin-4.genome.CDS.3088, FNEB7-bin-4.genome.CDS.4313, FNEB7-bin-4.genome.CDS.3594, FNEB7-bin-4.genome.CDS.5175, FNEB7-bin-4.genome.CDS.4277, FNEB7-bin-4.genome.CDS.2750

Subsystem: Glycolysis / Gluconeogenesis